Galactose metabolism in Actinomyces massiliensis 4401292
Subsystem of AGORA2 Actinomyces massiliensis 4401292, a genome-scale metabolic model of Actinomyces massiliensis 4401292, version 2.01. It holds 5 reactions and 6 genes.

1. b-galactosidase, EC 3.2.1.23
   H2O + Lactose -> D-Galactose + D-glucose  (cytosol)
   Genes: W5W_RS0102980 or W5W_RS0105215 or W5W_RS0105510
   MetaNetX MNXR93705

2. Galactokinase, EC 2.7.1.6
   ATP + D-Galactose -> ADP + D-galactopyranose 1-phosphate + H+  (cytosol)
   Genes: W5W_RS0106770
   MetaNetX MNXR32659

3. UDPglucose-Hexose-1-Phosphate Uridylyltransferase, EC 2.7.7.12
   D-galactopyranose 1-phosphate + UDPglucose <-> D-Glucose 1-phosphate + UDP-D-galactose(2-)  (cytosol)
   KEGG R00955; MetaNetX MNXR105090

4. UTP-Glucose-1-Phosphate Uridylyltransferase, EC 2.7.7.9
   D-Glucose 1-phosphate + H+ + UTP <-> Diphosphate + UDPglucose  (cytosol)
   Genes: W5W_RS0110060
   MetaNetX MNXR69105

5. UDPglucose 4-Epimerase, EC 5.1.3.2
   UDPglucose <-> UDP-D-galactose(2-)  (cytosol)
   Genes: W5W_RS0112905
   KEGG R00291; MetaNetX MNXR105057

Genes: W5W_RS0106770, W5W_RS0110060, W5W_RS0102980, W5W_RS0105215, W5W_RS0105510, W5W_RS0112905